Pathway: Nitrogen cycle - Mycobacterium kiyosense
KEGG pathway mky01310
Organism: Mycobacterium kiyosense (Prokaryotes > Bacteria > Actinomycetota > Mycobacterium)
The steps and any description are KEGG's general ones. This genome's genes are matched to them by orthology.
Only part of this genome's gene assignments is listed here.
Class: Pathway map

Reactions
* Nitric oxide => Nitrous oxide. 2 Nitric oxide + 2 Ferrocytochrome c + 2 H+ <=> Nitrous oxide + 2 Ferricytochrome c + H2O (R00294, EC 1.7.2.5). Catalysed by nitric oxide reductase subunit B: IWGMT90018_15460.
* Nitrite => Ammonia. Ammonia + 3 NAD+ + 2 H2O <=> Nitrite + 3 NADH + 3 H+ (R00787, EC 1.7.1.15). Catalysed by nitrite reductase (NADH) large subunit: nirB (IWGMT90018_05330); nitrite reductase (NADH) small subunit: nirD (IWGMT90018_05340).
